Aminobenzoate degradation in Pseudomonas aeruginosa (strain ATCC 15692 / PAO1 / 1C / PRS 101 / LMG 12228)
Subsystem of Path2Models BMID000000140909, a genome-scale metabolic model of Pseudomonas aeruginosa (strain ATCC 15692 / PAO1 / 1C / PRS 101 / LMG 12228). It holds 17 reactions and 35 genes.
The model assigns no subsystems; reactions are grouped by the KEGG pathway of their KEGG reaction, so a group may be only a fragment of its pathway. Arrows are two-way because the pipeline did not curate directions.

1. (S)-3-Hydroxybutanoyl-CoA hydro-lyase (MNXR1863_i), EC 4.2.1.-, 4.2.1.116, 4.2.1.17, 4.2.1.55
   H2O + crotonoyl-CoA(4-) <=> (S)-3-hydroxybutanoyl-CoA(4-)  (intracellular)
   Genes: PA1737 or PA1748 or PA1821 or faoA [PA3014] or PA3426 or MetaCyc_GCXG_936_MONOMER or MetaCyc_GCXG_1443_MONOMER or MetaCyc_GCXG_1836_MONOMER or MetaCyc_GCXG_1955_MONOMER or MetaCyc_GCXG_2034_MONOMER or MetaCyc_GCXG_3063_MONOMER or MetaCyc_GCXG_3666_MONOMER or MetaCyc_GCXG_3831_MONOMER
   KEGG R03026

2. 4-Nitrophenyl phosphate phosphohydrolase (MNXR6332_i), EC 3.1.3.1, 3.1.3.2, 3.1.3.41
   H2O + 4-nitrophenyl phosphate <=> H(+) + 4-nitrophenolate + phosphate  (intracellular)
   Genes: phoA [PA3296] or eddA [PA3910]
   KEGG R03024

3. R07697 (MNXR17476_i), EC 1.14.-.-
   boric acid + phenol <=> phenylboronic acid + dioxygen  (intracellular)
   Genes: PA2475 or PA3331
   KEGG R07697

4. R05265 (MNXR15996_i), EC 1.14.-.-
   3 H(+) + 2-hydroxy-4-nitrophenolate + dioxygen <=> nitrite + H2O + benzene-1,2,4-triol  (intracellular)
   Genes: PA2475 or PA3331
   KEGG R05265

5. nitrobenzene 1,2-dioxygenase (MNXR17485_i), EC 1.14.-.-
   H(+) + dioxygen + nitrobenzene <=> nitrite + catechol  (intracellular)
   Genes: PA2475 or PA3331
   KEGG R07706

6. Anthranilate,NADH:oxygen oxidoreductase (1,2-hydroxylating, deaminating, decarboxylating) (MNXR6101_i), EC 1.14.12.1
   3 H(+) + NADH(2-) + anthranilate + dioxygen <=> CO(2) + NH4(+) + catechol + NAD(+)  (intracellular)
   Genes: antA [PA2512] or antB [PA2513] or antC [PA2514]
   KEGG R00823

7. Anthranilate,NADPH:oxygen oxidoreductase (1,2-hydroxylating, deaminating, decarboxylating) (MNXR5836_i), EC 1.14.12.1
   3 H(+) + anthranilate + dioxygen + NADPH <=> CO(2) + NH4(+) + catechol + NADP(+)  (intracellular)
   Genes: antA [PA2512] or antB [PA2513] or antC [PA2514] or MetaCyc_GCXG_2724_MONOMER or MetaCyc_GCXG_2725_MONOMER
   KEGG R00825

8. aniline dioxygenase (MNXR17479_i), EC 1.14.-.-
   dioxygen + aniline <=> NH4(+) + catechol  (intracellular)
   Genes: PA2475 or PA3331
   KEGG R07700

9. Acylamide aminohydrolase (MNXR9831_i), EC 3.5.1.13, 3.5.1.4, 3.5.5.1
   H2O + benzamide <=> NH4(+) + benzoate  (intracellular)
   Genes: PA0202 or PA0704 or amiE [PA3366] or PA4163 or PA4342
   KEGG R05590

10. Benzoyl phosphate phosphohydrolase (MNXR59251_i), EC 3.6.1.7
   H2O + Benzoyl phosphate <=> 2 H(+) + benzoate + phosphate  (intracellular)
   Genes: PA0954
   KEGG R01421

11. benzoylformate carboxy-lyase (benzaldehyde-forming) (MNXR7078_i), EC 4.1.1.7
   H(+) + phenylglyoxylate <=> CO(2) + benzaldehyde  (intracellular)
   Genes: mdlC [PA4901] or MetaCyc_GCXG_5179_MONOMER
   KEGG R01764

12. 4-Hydroxybenzoylformate carboxy-lyase (MNXR15111_i), EC 4.1.1.7
   H(+) + 4-hydroxyphenylglyoxylate <=> CO(2) + 4-hydroxybenzaldehyde  (intracellular)
   Genes: mdlC [PA4901] or MetaCyc_GCXG_5179_MONOMER
   KEGG R02672

13. 4-hydroxybenzaldehyde:NAD+ oxidoreductase (MNXR5337_i), EC 1.17.1.4, 1.2.1.28, 1.2.1.64, 1.2.1.67
   H2O + 4-hydroxybenzaldehyde + NAD(+) <=> 2 H(+) + NADH(2-) + 4-hydroxybenzoate  (intracellular)
   KEGG R01293

14. 4-Hydroxybenzoate:CoA ligase (AMP-forming) (MNXR8588_i), EC 6.2.1.27
   diphosphate(3-) + AMP + 4-hydroxybenzoyl-CoA(4-) <=> CoA + 4-hydroxybenzoate + ATP  (intracellular)
   Genes: PA0968
   KEGG R01300

15. vanillate:oxygen oxidoreductase (demethylating) (MNXR5340_i), EC 1.14.13.82
   H2O + 3,4-dihydroxybenzoate + formaldehyde + NAD(+) <=> H(+) + NADH(2-) + dioxygen + vanillate  (intracellular)
   Genes: vanA [PA4904] or vanB [PA4905]
   KEGG R05274

16. R07668 (MNXR60471_i), EC 2.1.1.-
   H(+) + cob(I)alamin + vanillate <=> 3,4-dihydroxybenzoate + Methylcobalamin  (intracellular)
   Genes: vanA [PA4904] or vanB [PA4905]
   KEGG R07668

17. RXN-2.c (MNXR22490_i), EC 2.1.1.-
   3,4-dihydroxybenzoate + 5-methyltetrahydrofolate(2-) <=> (6S)-5,6,7,8-tetrahydrofolate + vanillate  (intracellular)
   Genes: vanA [PA4904] or vanB [PA4905] or MetaCyc_GCXG_5182_MONOMER or MetaCyc_GCXG_5183_MONOMER
   KEGG R10136

Genes: PA1737, PA1748, PA1821, faoA, PA3426, MetaCyc_GCXG_936_MONOMER, MetaCyc_GCXG_1443_MONOMER, MetaCyc_GCXG_1836_MONOMER, MetaCyc_GCXG_1955_MONOMER, MetaCyc_GCXG_2034_MONOMER, MetaCyc_GCXG_3063_MONOMER, MetaCyc_GCXG_3666_MONOMER, MetaCyc_GCXG_3831_MONOMER, phoA, eddA, PA2475, PA3331, vanA, vanB, antA, antB, antC, MetaCyc_GCXG_2724_MONOMER, MetaCyc_GCXG_2725_MONOMER, PA0954, PA0202, PA0704, amiE, PA4163, PA4342, mdlC, MetaCyc_GCXG_5179_MONOMER, PA0968, MetaCyc_GCXG_5182_MONOMER, MetaCyc_GCXG_5183_MONOMER